Fatty acid metabolism - Acinetobacter gyllenbergii
KEGG pathway agyl01212
Organism: Acinetobacter gyllenbergii (Prokaryotes > Bacteria > other Gammaproteobacteria > Acinetobacter)
Projected from a reference pathway through KEGG orthologs, so not all of it need apply to this organism.
Class: Pathway map

Fatty acid biosynthesis, elongation (module M00083, complete in this genome)
Step 1: Acetyl-[acyl-carrier protein] + Malonyl-[acyl-carrier protein] => Acetoacetyl-[acp]. Acetyl-[acyl-carrier protein] + Malonyl-[acyl-carrier protein] <=> Acetoacetyl-[acp] + CO2 + Acyl-carrier protein (R04355, EC 2.3.1.179, 2.3.1.41). Catalysed by 3-oxoacyl-[acyl-carrier-protein] synthase I: FPL18_02340, FPL18_10030; 3-oxoacyl-[acyl-carrier-protein] synthase II: FPL18_10045.
Step 2: Acetoacetyl-[acp] => (3R)-3-Hydroxybutanoyl-[acyl-carrier protein]. (3R)-3-Hydroxybutanoyl-[acyl-carrier protein] + NADP+ <=> Acetoacetyl-[acp] + NADPH + H+ (R04533, EC 1.1.1.100). Catalysed by 3-oxoacyl-[acyl-carrier protein] reductase: FPL18_01500, fabG (FPL18_02535), FPL18_04810, FPL18_07175, fabG (FPL18_10040), FPL18_14285.
Step 3: (3R)-3-Hydroxybutanoyl-[acyl-carrier protein] => But-2-enoyl-[acyl-carrier protein]. (3R)-3-Hydroxybutanoyl-[acyl-carrier protein] <=> But-2-enoyl-[acyl-carrier protein] + H2O (R04428, EC 4.2.1.59). Catalysed by 3-hydroxyacyl-[acyl-carrier-protein] dehydratase: fabZ (FPL18_15660).
Step 4: But-2-enoyl-[acyl-carrier protein] => Butyryl-[acp]. Butyryl-[acp] + NAD+ <=> But-2-enoyl-[acyl-carrier protein] + NADH + H+ (R04429, EC 1.3.1.9). Catalysed by enoyl-[acyl-carrier protein] reductase I: FPL18_04125. Alternatively: Butyryl-[acp] + NADP+ <=> But-2-enoyl-[acyl-carrier protein] + NADPH + H+ (R04430, EC 1.3.1.10). Catalysed by enoyl-[acyl-carrier protein] reductase I: FPL18_04125.
Step 5: Butyryl-[acp] + Malonyl-[acyl-carrier protein] => 3-Oxohexanoyl-[acp]. Butyryl-[acp] + Malonyl-[acyl-carrier protein] <=> 3-Oxohexanoyl-[acp] + CO2 + Acyl-carrier protein (R04952, EC 2.3.1.179, 2.3.1.41). Catalysed by 3-oxoacyl-[acyl-carrier-protein] synthase I: FPL18_02340, FPL18_10030; 3-oxoacyl-[acyl-carrier-protein] synthase II: FPL18_10045.
Step 6: 3-Oxohexanoyl-[acp] => (3R)-3-Hydroxyhexanoyl-[acyl-carrier protein]. (3R)-3-Hydroxyhexanoyl-[acyl-carrier protein] + NADP+ <=> 3-Oxohexanoyl-[acp] + NADPH + H+ (R04953, EC 1.1.1.100). Catalysed by 3-oxoacyl-[acyl-carrier protein] reductase: FPL18_01500, fabG, FPL18_04810, FPL18_07175, FPL18_14285.
Step 7: (3R)-3-Hydroxyhexanoyl-[acyl-carrier protein] => trans-Hex-2-enoyl-[acp]. (3R)-3-Hydroxyhexanoyl-[acyl-carrier protein] <=> trans-Hex-2-enoyl-[acp] + H2O (R04954, EC 4.2.1.59). Catalysed by 3-hydroxyacyl-[acyl-carrier-protein] dehydratase: fabZ.
Step 8: trans-Hex-2-enoyl-[acp] => Hexanoyl-[acp]. Hexanoyl-[acp] + NAD+ <=> trans-Hex-2-enoyl-[acp] + NADH + H+ (R04955, EC 1.3.1.9). Catalysed by enoyl-[acyl-carrier protein] reductase I: FPL18_04125. Alternatively: Hexanoyl-[acp] + NADP+ <=> trans-Hex-2-enoyl-[acp] + NADPH + H+ (R04956, EC 1.3.1.10). Catalysed by enoyl-[acyl-carrier protein] reductase I: FPL18_04125.
Step 9: Hexanoyl-[acp] + Malonyl-[acyl-carrier protein] => 3-Oxooctanoyl-[acp]. Hexanoyl-[acp] + Malonyl-[acyl-carrier protein] <=> 3-Oxooctanoyl-[acp] + CO2 + Acyl-carrier protein (R04957, EC 2.3.1.179, 2.3.1.41). Catalysed by 3-oxoacyl-[acyl-carrier-protein] synthase I: FPL18_02340, FPL18_10030; 3-oxoacyl-[acyl-carrier-protein] synthase II: FPL18_10045.
Step 10: 3-Oxooctanoyl-[acp] => (3R)-3-Hydroxyoctanoyl-[acyl-carrier protein]. (3R)-3-Hydroxyoctanoyl-[acyl-carrier protein] + NADP+ <=> 3-Oxooctanoyl-[acp] + NADPH + H+ (R04536, EC 1.1.1.100). Catalysed by 3-oxoacyl-[acyl-carrier protein] reductase: FPL18_01500, fabG, FPL18_04810, FPL18_07175, FPL18_14285.
Step 11: (3R)-3-Hydroxyoctanoyl-[acyl-carrier protein] => trans-Oct-2-enoyl-[acp]. (3R)-3-Hydroxyoctanoyl-[acyl-carrier protein] <=> trans-Oct-2-enoyl-[acp] + H2O (R04537, EC 4.2.1.59). Catalysed by 3-hydroxyacyl-[acyl-carrier-protein] dehydratase: fabZ.
Step 12: trans-Oct-2-enoyl-[acp] => Octanoyl-[acp]. Octanoyl-[acp] + NAD+ <=> trans-Oct-2-enoyl-[acp] + NADH + H+ (R04958, EC 1.3.1.9). Catalysed by enoyl-[acyl-carrier protein] reductase I: FPL18_04125. Alternatively: Octanoyl-[acp] + NADP+ <=> trans-Oct-2-enoyl-[acp] + NADPH + H+ (R04959, EC 1.3.1.10). Catalysed by enoyl-[acyl-carrier protein] reductase I: FPL18_04125.
Step 13: Octanoyl-[acp] + Malonyl-[acyl-carrier protein] => 3-Oxodecanoyl-[acp]. Octanoyl-[acp] + Malonyl-[acyl-carrier protein] <=> 3-Oxodecanoyl-[acp] + CO2 + Acyl-carrier protein (R04960, EC 2.3.1.179, 2.3.1.41). Catalysed by 3-oxoacyl-[acyl-carrier-protein] synthase I: FPL18_02340, FPL18_10030; 3-oxoacyl-[acyl-carrier-protein] synthase II: FPL18_10045.
Step 14: 3-Oxodecanoyl-[acp] => (3R)-3-Hydroxydecanoyl-[acyl-carrier protein]. (3R)-3-Hydroxydecanoyl-[acyl-carrier protein] + NADP+ <=> 3-Oxodecanoyl-[acp] + NADPH (R04534, EC 1.1.1.100). Catalysed by 3-oxoacyl-[acyl-carrier protein] reductase: FPL18_01500, fabG, FPL18_04810, FPL18_07175, FPL18_14285.
Step 15: (3R)-3-Hydroxydecanoyl-[acyl-carrier protein] => trans-Dec-2-enoyl-[acp]. (3R)-3-Hydroxydecanoyl-[acyl-carrier protein] <=> trans-Dec-2-enoyl-[acp] + H2O (R04535, EC 4.2.1.59). Catalysed by 3-hydroxyacyl-[acyl-carrier-protein] dehydratase: fabZ.
Step 16: trans-Dec-2-enoyl-[acp] => Decanoyl-[acp]. Decanoyl-[acp] + NAD+ <=> trans-Dec-2-enoyl-[acp] + NADH + H+ (R04961, EC 1.3.1.9). Catalysed by enoyl-[acyl-carrier protein] reductase I: FPL18_04125. Alternatively: Decanoyl-[acp] + NADP+ <=> trans-Dec-2-enoyl-[acp] + NADPH + H+ (R04962, EC 1.3.1.10). Catalysed by enoyl-[acyl-carrier protein] reductase I: FPL18_04125.
Step 17: Decanoyl-[acp] + Malonyl-[acyl-carrier protein] => 3-Oxododecanoyl-[acp]. Decanoyl-[acp] + Malonyl-[acyl-carrier protein] <=> 3-Oxododecanoyl-[acp] + CO2 + Acyl-carrier protein (R04963, EC 2.3.1.179, 2.3.1.41). Catalysed by 3-oxoacyl-[acyl-carrier-protein] synthase I: FPL18_02340, FPL18_10030; 3-oxoacyl-[acyl-carrier-protein] synthase II: FPL18_10045.
Step 18: 3-Oxododecanoyl-[acp] => (3R)-3-Hydroxydodecanoyl-[acyl-carrier protein]. (3R)-3-Hydroxydodecanoyl-[acyl-carrier protein] + NADP+ <=> 3-Oxododecanoyl-[acp] + NADPH + H+ (R04964, EC 1.1.1.100). Catalysed by 3-oxoacyl-[acyl-carrier protein] reductase: FPL18_01500, fabG, FPL18_04810, FPL18_07175, FPL18_14285.
Step 19: (3R)-3-Hydroxydodecanoyl-[acyl-carrier protein] => trans-Dodec-2-enoyl-[acp]. (3R)-3-Hydroxydodecanoyl-[acyl-carrier protein] <=> trans-Dodec-2-enoyl-[acp] + H2O (R04965, EC 4.2.1.59). Catalysed by 3-hydroxyacyl-[acyl-carrier-protein] dehydratase: fabZ.
Step 20: trans-Dodec-2-enoyl-[acp] => Dodecanoyl-[acyl-carrier protein]. Dodecanoyl-[acyl-carrier protein] + NAD+ <=> trans-Dodec-2-enoyl-[acp] + NADH + H+ (R04724, EC 1.3.1.9). Catalysed by enoyl-[acyl-carrier protein] reductase I: FPL18_04125. Alternatively: Dodecanoyl-[acyl-carrier protein] + NADP+ <=> trans-Dodec-2-enoyl-[acp] + NADPH + H+ (R04725, EC 1.3.1.10). Catalysed by enoyl-[acyl-carrier protein] reductase I: FPL18_04125.
Step 21: Dodecanoyl-[acyl-carrier protein] + Malonyl-[acyl-carrier protein] => 3-Oxotetradecanoyl-[acp]. Dodecanoyl-[acyl-carrier protein] + Malonyl-[acyl-carrier protein] <=> 3-Oxotetradecanoyl-[acp] + CO2 + Acyl-carrier protein (R04726, EC 2.3.1.179, 2.3.1.41). Catalysed by 3-oxoacyl-[acyl-carrier-protein] synthase I: FPL18_02340, FPL18_10030; 3-oxoacyl-[acyl-carrier-protein] synthase II: FPL18_10045.
Step 22: 3-Oxotetradecanoyl-[acp] => (3R)-3-Hydroxytetradecanoyl-[acyl-carrier protein]. (3R)-3-Hydroxytetradecanoyl-[acyl-carrier protein] + NADP+ <=> 3-Oxotetradecanoyl-[acp] + NADPH + H+ (R04566, EC 1.1.1.100). Catalysed by 3-oxoacyl-[acyl-carrier protein] reductase: FPL18_01500, fabG, FPL18_04810, FPL18_07175, FPL18_14285.
Step 23: (3R)-3-Hydroxytetradecanoyl-[acyl-carrier protein] => trans-Tetradec-2-enoyl-[acp]. (3R)-3-Hydroxytetradecanoyl-[acyl-carrier protein] <=> trans-Tetradec-2-enoyl-[acp] + H2O (R04568, EC 4.2.1.59). Catalysed by 3-hydroxyacyl-[acyl-carrier-protein] dehydratase: fabZ.
Step 24: trans-Tetradec-2-enoyl-[acp] => Tetradecanoyl-[acp]. Tetradecanoyl-[acp] + NAD+ <=> trans-Tetradec-2-enoyl-[acp] + NADH + H+ (R04966, EC 1.3.1.9). Catalysed by enoyl-[acyl-carrier protein] reductase I: FPL18_04125. Alternatively: Tetradecanoyl-[acp] + NADP+ <=> trans-Tetradec-2-enoyl-[acp] + NADPH + H+ (R04967, EC 1.3.1.10). Catalysed by enoyl-[acyl-carrier protein] reductase I: FPL18_04125.
Step 25: Tetradecanoyl-[acp] + Malonyl-[acyl-carrier protein] => 3-Oxohexadecanoyl-[acp]. Tetradecanoyl-[acp] + Malonyl-[acyl-carrier protein] <=> 3-Oxohexadecanoyl-[acp] + CO2 + Acyl-carrier protein (R04968, EC 2.3.1.179, 2.3.1.41). Catalysed by 3-oxoacyl-[acyl-carrier-protein] synthase I: FPL18_02340, FPL18_10030; 3-oxoacyl-[acyl-carrier-protein] synthase II: FPL18_10045.
Step 26: 3-Oxohexadecanoyl-[acp] => (3R)-3-Hydroxypalmitoyl-[acyl-carrier protein]. (3R)-3-Hydroxypalmitoyl-[acyl-carrier protein] + NADP+ <=> 3-Oxohexadecanoyl-[acp] + NADPH + H+ (R04543, EC 1.1.1.100). Catalysed by 3-oxoacyl-[acyl-carrier protein] reductase: FPL18_01500, fabG, FPL18_04810, FPL18_07175, FPL18_14285.
Step 27: (3R)-3-Hydroxypalmitoyl-[acyl-carrier protein] => trans-Hexadec-2-enoyl-[acp]. (3R)-3-Hydroxypalmitoyl-[acyl-carrier protein] <=> trans-Hexadec-2-enoyl-[acp] + H2O (R04544, EC 4.2.1.59). Catalysed by 3-hydroxyacyl-[acyl-carrier-protein] dehydratase: fabZ.
Step 28: trans-Hexadec-2-enoyl-[acp] => Hexadecanoyl-[acp]. Hexadecanoyl-[acp] + NAD+ <=> trans-Hexadec-2-enoyl-[acp] + NADH + H+ (R04969, EC 1.3.1.9). Catalysed by enoyl-[acyl-carrier protein] reductase I: FPL18_04125. Alternatively: Hexadecanoyl-[acp] + NADP+ <=> trans-Hexadec-2-enoyl-[acp] + NADPH + H+ (R04970, EC 1.3.1.10). Catalysed by enoyl-[acyl-carrier protein] reductase I: FPL18_04125.

beta-Oxidation (module M00087, complete in this genome)
Step 1: Palmitoyl-CoA => trans-Hexadec-2-enoyl-CoA. Palmitoyl-CoA + FAD <=> trans-Hexadec-2-enoyl-CoA + FADH2 (R01279, EC 1.3.8.7, 1.3.8.8, 1.3.99.-). Catalysed by acyl-CoA dehydrogenase: FPL18_06935, FPL18_09760, FPL18_15710; long-chain-acyl-CoA dehydrogenase: FPL18_09280, FPL18_18025; acyl-CoA dehydrogenase: FPL18_01415.
Step 2: trans-Hexadec-2-enoyl-CoA <=> (S)-3-Hydroxyhexadecanoyl-CoA. (S)-3-Hydroxyhexadecanoyl-CoA <=> trans-Hexadec-2-enoyl-CoA + H2O (R04738, EC 4.2.1.17). Catalysed by enoyl-CoA hydratase: FPL18_06295, FPL18_15765; 3-hydroxyacyl-CoA dehydrogenase / enoyl-CoA hydratase / 3-hydroxybutyryl-CoA epimerase: FPL18_10470; 3-hydroxyacyl-CoA dehydrogenase / enoyl-CoA hydratase / 3-hydroxybutyryl-CoA epimerase / enoyl-CoA isomerase: fadB (FPL18_05230).
Step 3: (S)-3-Hydroxyhexadecanoyl-CoA <=> 3-Oxopalmitoyl-CoA. (S)-3-Hydroxyhexadecanoyl-CoA + NAD+ <=> 3-Oxopalmitoyl-CoA + NADH + H+ (R04737, EC 1.1.1.35). Catalysed by 3-hydroxyacyl-CoA dehydrogenase / enoyl-CoA hydratase / 3-hydroxybutyryl-CoA epimerase: FPL18_10470; 3-hydroxyacyl-CoA dehydrogenase / enoyl-CoA hydratase / 3-hydroxybutyryl-CoA epimerase / enoyl-CoA isomerase: fadB.
Step 4: 3-Oxopalmitoyl-CoA <=> Tetradecanoyl-CoA + Acetyl-CoA. Tetradecanoyl-CoA + Acetyl-CoA <=> CoA + 3-Oxopalmitoyl-CoA (R03991, EC 2.3.1.16). Catalysed by acetyl-CoA acyltransferase: fadA (FPL18_05235).
Step 5: Tetradecanoyl-CoA => trans-Tetradec-2-enoyl-CoA. Tetradecanoyl-CoA + FAD <=> trans-Tetradec-2-enoyl-CoA + FADH2 (R03990, EC 1.3.8.7, 1.3.8.8, 1.3.99.-). Catalysed by acyl-CoA dehydrogenase: FPL18_06935, FPL18_09760, FPL18_15710; long-chain-acyl-CoA dehydrogenase: FPL18_09280, FPL18_18025; acyl-CoA dehydrogenase: FPL18_01415.
Step 6: trans-Tetradec-2-enoyl-CoA <=> (S)-3-Hydroxytetradecanoyl-CoA. (S)-3-Hydroxytetradecanoyl-CoA <=> trans-Tetradec-2-enoyl-CoA + H2O (R04740, EC 4.2.1.17). Catalysed by enoyl-CoA hydratase: FPL18_06295, FPL18_15765; 3-hydroxyacyl-CoA dehydrogenase / enoyl-CoA hydratase / 3-hydroxybutyryl-CoA epimerase: FPL18_10470; 3-hydroxyacyl-CoA dehydrogenase / enoyl-CoA hydratase / 3-hydroxybutyryl-CoA epimerase / enoyl-CoA isomerase: fadB.
Step 7: (S)-3-Hydroxytetradecanoyl-CoA <=> 3-Oxotetradecanoyl-CoA. (S)-3-Hydroxytetradecanoyl-CoA + NAD+ <=> 3-Oxotetradecanoyl-CoA + NADH (R04739, EC 1.1.1.35). Catalysed by 3-hydroxyacyl-CoA dehydrogenase / enoyl-CoA hydratase / 3-hydroxybutyryl-CoA epimerase: FPL18_10470; 3-hydroxyacyl-CoA dehydrogenase / enoyl-CoA hydratase / 3-hydroxybutyryl-CoA epimerase / enoyl-CoA isomerase: fadB.
Step 8: 3-Oxotetradecanoyl-CoA <=> Lauroyl-CoA + Acetyl-CoA. Lauroyl-CoA + Acetyl-CoA <=> CoA + 3-Oxotetradecanoyl-CoA (R03858, EC 2.3.1.16). Catalysed by acetyl-CoA acyltransferase: fadA.
Step 9: Lauroyl-CoA => 2-trans-Dodecenoyl-CoA. Lauroyl-CoA + FAD <=> 2-trans-Dodecenoyl-CoA + FADH2 (R03857, EC 1.3.8.7, 1.3.8.8, 1.3.99.-). Catalysed by acyl-CoA dehydrogenase: FPL18_06935, FPL18_09760, FPL18_15710; long-chain-acyl-CoA dehydrogenase: FPL18_09280, FPL18_18025; acyl-CoA dehydrogenase: FPL18_01415.
Step 10: 2-trans-Dodecenoyl-CoA <=> (S)-3-Hydroxydodecanoyl-CoA. (S)-3-Hydroxydodecanoyl-CoA <=> 2-trans-Dodecenoyl-CoA + H2O (R04170, EC 4.2.1.17). Catalysed by enoyl-CoA hydratase: FPL18_06295, FPL18_15765; 3-hydroxyacyl-CoA dehydrogenase / enoyl-CoA hydratase / 3-hydroxybutyryl-CoA epimerase: FPL18_10470; 3-hydroxyacyl-CoA dehydrogenase / enoyl-CoA hydratase / 3-hydroxybutyryl-CoA epimerase / enoyl-CoA isomerase: fadB.
Step 11: (S)-3-Hydroxydodecanoyl-CoA <=> 3-Oxododecanoyl-CoA. (S)-3-Hydroxydodecanoyl-CoA + NAD+ <=> 3-Oxododecanoyl-CoA + NADH + H+ (R04741, EC 1.1.1.35). Catalysed by 3-hydroxyacyl-CoA dehydrogenase / enoyl-CoA hydratase / 3-hydroxybutyryl-CoA epimerase: FPL18_10470; 3-hydroxyacyl-CoA dehydrogenase / enoyl-CoA hydratase / 3-hydroxybutyryl-CoA epimerase / enoyl-CoA isomerase: fadB.
Step 12: 3-Oxododecanoyl-CoA <=> Decanoyl-CoA + Acetyl-CoA. Decanoyl-CoA + Acetyl-CoA <=> CoA + 3-Oxododecanoyl-CoA (R04742, EC 2.3.1.16). Catalysed by acetyl-CoA acyltransferase: fadA.
Step 13: Decanoyl-CoA => trans-Dec-2-enoyl-CoA. Decanoyl-CoA + FAD <=> trans-Dec-2-enoyl-CoA + FADH2 (R04754, EC 1.3.8.7, 1.3.8.8, 1.3.99.-). Catalysed by acyl-CoA dehydrogenase: FPL18_06935, FPL18_09760, FPL18_15710; long-chain-acyl-CoA dehydrogenase: FPL18_09280, FPL18_18025; acyl-CoA dehydrogenase: FPL18_01415.
Step 14: trans-Dec-2-enoyl-CoA <=> (S)-Hydroxydecanoyl-CoA. (S)-Hydroxydecanoyl-CoA <=> trans-Dec-2-enoyl-CoA + H2O (R04744, EC 4.2.1.17). Catalysed by enoyl-CoA hydratase: FPL18_06295, FPL18_15765; 3-hydroxyacyl-CoA dehydrogenase / enoyl-CoA hydratase / 3-hydroxybutyryl-CoA epimerase: FPL18_10470; 3-hydroxyacyl-CoA dehydrogenase / enoyl-CoA hydratase / 3-hydroxybutyryl-CoA epimerase / enoyl-CoA isomerase: fadB.
Step 15: (S)-Hydroxydecanoyl-CoA <=> 3-Oxodecanoyl-CoA. Reaction R04743. No gene is listed for this step.
Step 16: 3-Oxodecanoyl-CoA <=> Octanoyl-CoA + Acetyl-CoA. Octanoyl-CoA + Acetyl-CoA <=> CoA + 3-Oxodecanoyl-CoA (R03778, EC 2.3.1.16). Catalysed by acetyl-CoA acyltransferase: fadA.
Step 17: Octanoyl-CoA => trans-Oct-2-enoyl-CoA. Octanoyl-CoA + FAD <=> trans-Oct-2-enoyl-CoA + FADH2 (R03777, EC 1.3.8.7, 1.3.8.8, 1.3.99.-). Catalysed by acyl-CoA dehydrogenase: FPL18_06935, FPL18_09760, FPL18_15710; long-chain-acyl-CoA dehydrogenase: FPL18_09280, FPL18_18025; acyl-CoA dehydrogenase: FPL18_01415.
Step 18: trans-Oct-2-enoyl-CoA <=> (S)-3-Hydroxyoctanoyl-CoA. (S)-3-Hydroxyoctanoyl-CoA <=> trans-Oct-2-enoyl-CoA + H2O (R04746, EC 4.2.1.17). Catalysed by enoyl-CoA hydratase: FPL18_06295, FPL18_15765; 3-hydroxyacyl-CoA dehydrogenase / enoyl-CoA hydratase / 3-hydroxybutyryl-CoA epimerase: FPL18_10470; 3-hydroxyacyl-CoA dehydrogenase / enoyl-CoA hydratase / 3-hydroxybutyryl-CoA epimerase / enoyl-CoA isomerase: fadB.
Step 19: (S)-3-Hydroxyoctanoyl-CoA <=> 3-Oxooctanoyl-CoA. (S)-3-Hydroxyoctanoyl-CoA + NAD+ <=> 3-Oxooctanoyl-CoA + NADH + H+ (R04745, EC 1.1.1.35). Catalysed by 3-hydroxyacyl-CoA dehydrogenase / enoyl-CoA hydratase / 3-hydroxybutyryl-CoA epimerase: FPL18_10470; 3-hydroxyacyl-CoA dehydrogenase / enoyl-CoA hydratase / 3-hydroxybutyryl-CoA epimerase / enoyl-CoA isomerase: fadB.
Step 20: 3-Oxooctanoyl-CoA <=> Hexanoyl-CoA + Acetyl-CoA. Hexanoyl-CoA + Acetyl-CoA <=> CoA + 3-Oxooctanoyl-CoA (R04747, EC 2.3.1.16). Catalysed by acetyl-CoA acyltransferase: fadA.
Step 21: Hexanoyl-CoA => trans-Hex-2-enoyl-CoA. Hexanoyl-CoA + FAD <=> trans-Hex-2-enoyl-CoA + FADH2 (R04751, EC 1.3.8.1, 1.3.8.7, 1.3.8.8, 1.3.99.-). Catalysed by butyryl-CoA dehydrogenase: FPL18_06300; acyl-CoA dehydrogenase: FPL18_06935, FPL18_09760, FPL18_15710; long-chain-acyl-CoA dehydrogenase: FPL18_09280, FPL18_18025; acyl-CoA dehydrogenase: FPL18_01415.
Step 22: trans-Hex-2-enoyl-CoA <=> (S)-Hydroxyhexanoyl-CoA. (S)-Hydroxyhexanoyl-CoA <=> trans-Hex-2-enoyl-CoA + H2O (R04749, EC 4.2.1.17). Catalysed by enoyl-CoA hydratase: FPL18_06295, FPL18_15765; 3-hydroxyacyl-CoA dehydrogenase / enoyl-CoA hydratase / 3-hydroxybutyryl-CoA epimerase: FPL18_10470; 3-hydroxyacyl-CoA dehydrogenase / enoyl-CoA hydratase / 3-hydroxybutyryl-CoA epimerase / enoyl-CoA isomerase: fadB.
Step 23: (S)-Hydroxyhexanoyl-CoA <=> 3-Oxohexanoyl-CoA. (S)-Hydroxyhexanoyl-CoA + NAD+ <=> 3-Oxohexanoyl-CoA + NADH + H+ (R04748, EC 1.1.1.35). Catalysed by 3-hydroxyacyl-CoA dehydrogenase / enoyl-CoA hydratase / 3-hydroxybutyryl-CoA epimerase: FPL18_10470; 3-hydroxyacyl-CoA dehydrogenase / enoyl-CoA hydratase / 3-hydroxybutyryl-CoA epimerase / enoyl-CoA isomerase: fadB.
Step 24: 3-Oxohexanoyl-CoA <=> Butanoyl-CoA + Acetyl-CoA. Acetyl-CoA + Butanoyl-CoA <=> CoA + 3-Oxohexanoyl-CoA (R01177, EC 2.3.1.16, 2.3.1.9). Catalysed by acetyl-CoA C-acetyltransferase: FPL18_10475, FPL18_10530, FPL18_14280; acetyl-CoA acyltransferase: fadA.
Step 25: Butanoyl-CoA <=> Crotonoyl-CoA. Butanoyl-CoA + FAD <=> FADH2 + Crotonoyl-CoA (R01175, EC 1.3.8.1, 1.3.8.7, 1.3.99.-). Catalysed by butyryl-CoA dehydrogenase: FPL18_06300; acyl-CoA dehydrogenase: FPL18_06935, FPL18_09760, FPL18_15710; acyl-CoA dehydrogenase: FPL18_01415.
Step 26: Crotonoyl-CoA <=> (S)-3-Hydroxybutanoyl-CoA. (S)-3-Hydroxybutanoyl-CoA <=> Crotonoyl-CoA + H2O (R03026, EC 4.2.1.17). Catalysed by enoyl-CoA hydratase: FPL18_06295, FPL18_15765; 3-hydroxyacyl-CoA dehydrogenase / enoyl-CoA hydratase / 3-hydroxybutyryl-CoA epimerase: FPL18_10470; 3-hydroxyacyl-CoA dehydrogenase / enoyl-CoA hydratase / 3-hydroxybutyryl-CoA epimerase / enoyl-CoA isomerase: fadB.
Step 27: (S)-3-Hydroxybutanoyl-CoA <=> Acetoacetyl-CoA. (S)-3-Hydroxybutanoyl-CoA + NAD+ <=> Acetoacetyl-CoA + NADH + H+ (R01975, EC 1.1.1.35). Catalysed by 3-hydroxyacyl-CoA dehydrogenase / enoyl-CoA hydratase / 3-hydroxybutyryl-CoA epimerase: FPL18_10470; 3-hydroxyacyl-CoA dehydrogenase / enoyl-CoA hydratase / 3-hydroxybutyryl-CoA epimerase / enoyl-CoA isomerase: fadB.
Step 28: Acetoacetyl-CoA <=> Acetyl-CoA. 2 Acetyl-CoA <=> CoA + Acetoacetyl-CoA (R00238, EC 2.3.1.16, 2.3.1.9). Catalysed by acetyl-CoA C-acetyltransferase: FPL18_10475, FPL18_10530, FPL18_14280; acetyl-CoA acyltransferase: fadA.

Fatty acid biosynthesis, initiation (module M00082, partly present)
Step 1: Acetyl-CoA => Malonyl-CoA. ATP + Acetyl-CoA + HCO3- <=> ADP + Orthophosphate + Malonyl-CoA (R00742, EC 6.4.1.2). Catalysed by acetyl-CoA carboxylase, biotin carboxylase subunit: accC (FPL18_15275); acetyl-CoA carboxylase carboxyl transferase subunit alpha: FPL18_03610; acetyl-CoA carboxylase carboxyl transferase subunit beta: FPL18_10390; acetyl-CoA carboxylase biotin carboxyl carrier protein: accB (FPL18_15280); acetyl-CoA/propionyl-CoA/long-chain acyl-CoA carboxylase, biotin carboxylase, biotin carboxyl carrier protein: FPL18_13110.
Step 2: Malonyl-CoA => Malonyl-[acyl-carrier protein]. Malonyl-CoA + Acyl-carrier protein <=> CoA + Malonyl-[acyl-carrier protein] (R01626, EC 2.3.1.39). Catalysed by [acyl-carrier-protein] S-malonyltransferase: fabD (FPL18_02540).
Step 3: From the substrate of step 1: Acetyl-CoA => Acetyl-[acyl-carrier protein]. Reaction R01624. No gene is listed for this step.
Step 4: Acetyl-[acyl-carrier protein] + Malonyl-[acyl-carrier protein] => Acetoacetyl-[acp]. Reaction R04355 (FPL18_02340, FPL18_10030, FPL18_10045), as in step 1 of module M00083.

Further reactions
Hexadecanoic acid => Palmitoyl-CoA. ATP + Hexadecanoic acid + CoA <=> AMP + Palmitoyl-CoA + Diphosphate (R01280, EC 6.2.1.3). Catalysed by long-chain-fatty-acid---CoA ligase: FPL18_05695.
Hexadecanoyl-[acp] => 3-Oxostearoyl-[acp]. Hexadecanoyl-[acp] + Malonyl-[acyl-carrier protein] <=> 3-Oxostearoyl-[acp] + Acyl-carrier protein + CO2 (R07762, EC 2.3.1.179, 2.3.1.41). Catalysed by 3-oxoacyl-[acyl-carrier-protein] synthase I: FPL18_02340, FPL18_10030; 3-oxoacyl-[acyl-carrier-protein] synthase II: FPL18_10045.
3-Oxostearoyl-[acp] => (3R)-3-Hydroxyoctadecanoyl-[acyl-carrier protein]. 3-Oxostearoyl-[acp] + NADPH + H+ <=> (3R)-3-Hydroxyoctadecanoyl-[acyl-carrier protein] + NADP+ (R07763, EC 1.1.1.100). Catalysed by 3-oxoacyl-[acyl-carrier protein] reductase: FPL18_01500, fabG, FPL18_04810, FPL18_07175, FPL18_14285.
(3R)-3-Hydroxyoctadecanoyl-[acyl-carrier protein] => (2E)-Octadecenoyl-[acp]. (3R)-3-Hydroxyoctadecanoyl-[acyl-carrier protein] <=> (2E)-Octadecenoyl-[acp] + H2O (R07764, EC 2.3.1.-, 4.2.1.-). Catalysed by 3-hydroxyacyl-[acyl-carrier-protein] dehydratase: fabZ.
(2E)-Octadecenoyl-[acp] => Octadecanoyl-[acyl-carrier protein]. (2E)-Octadecenoyl-[acp] + NADH + H+ <=> Octadecanoyl-[acyl-carrier protein] + NAD+ (R07765, EC 1.3.1.9). Catalysed by enoyl-[acyl-carrier protein] reductase I: FPL18_04125.
Links Stearoyl-CoA and Oleoyl-CoA. Stearoyl-CoA + 2 Ferrocytochrome b5 + Oxygen + 2 H+ <=> Oleoyl-CoA + 2 Ferricytochrome b5 + 2 H2O (R02222, EC 1.14.19.1). Catalysed by stearoyl-CoA desaturase (Delta-9 desaturase): FPL18_10315, FPL18_16695.
Links Stearoyl-CoA and Oleoyl-CoA. Stearoyl-CoA + NADPH + H+ + Oxygen <=> Oleoyl-CoA + NADP+ + 2 H2O (R12048, EC 1.14.19.-). Catalysed by NADPH-dependent stearoyl-CoA 9-desaturase: FPL18_06670, FPL18_12150; stearoyl-CoA 9-desaturase NADPH oxidoreductase: FPL18_06675, FPL18_12145.

Modules complete in this genome
beta-Oxidation, acyl-CoA synthesis (M00086)
Fatty acid biosynthesis, elongation (M00083)
beta-Oxidation (M00087)

Related pathways
Citrate cycle (TCA cycle)
